Pathway: Cationic antimicrobial peptide (CAMP) resistance - Escherichia coli UM146
KEGG pathway elu01503
Organism: Escherichia coli UM146 (Prokaryotes > Bacteria > Enterobacteria > Escherichia)
Derived from the reference map by orthology, which does not show that the pathway is active here.
Class: Human Diseases > Drug resistance: antimicrobial

Interactions and regulation (reference wiring, genes placed by orthology)
  Key: -> activation, -| inhibition, => induced expression, =| repressed expression, --- binding, -+- dissociation, ..> indirect effect, -/- lost interaction, ... state change.
  C18G peptide -> UM146_11670 [phoQ]
  UM146_11670 [phoQ] -> UM146_11665 [phoP]
  UM146_11665 [phoP] => pagP; UM146_05535 [arnB]; UM146_05530 [arnC]; UM146_05525 [arnA]; UM146_05520 [arnD]; arnT; UM146_05510 [arnE]; UM146_05505 [arnF]; UM146_05500 [pmrD]
  UM146_05500 [pmrD] -> UM146_20800 [basR]
  UM146_20800 [basR] => UM146_05535 [arnB]; UM146_05530 [arnC]; UM146_05525 [arnA]; UM146_05520 [arnD]; arnT; UM146_05510 [arnE]; UM146_05505 [arnF]; UM146_20805 [eptA]
  UM146_20795 [basS] -> UM146_20800 [basR]
  UM146_10270 [sapA] --- UM146_10275 [sapB]
  UM146_10285 [sapD] --- UM146_10275 [sapB]
  UM146_10290 [sapF] --- UM146_10280 [sapC]
  UM146_23770 [cutF] -> cpxA
  cpxA -> UM146_19795 [cpxR]
  UM146_19795 [cpxR] => UM146_02340 [amiABC]/UM146_21080 [amiABC]/UM146_04455 [amiABC]; UM146_11755 [ldtA_B_C_E]; UM146_23620 [degP]; UM146_19530 [dsbA]; UM146_16900 [PPIA]; UM146_09365 [marA]
  UM146_09365 [marA] => UM146_10310 [acrA]/UM146_15045 [acrA]; UM146_15050 [acrB]/UM146_10305 [acrB]; tolC
  UM146_10310 [acrA]/UM146_15045 [acrA] --- UM146_15050 [acrB]/UM146_10305 [acrB]
  the complex of UM146_10310 [acrA]/UM146_15045 [acrA] + UM146_15050 [acrB]/UM146_10305 [acrB] --- tolC
  UM146_23710 [lpxA] -> KDO2-lipid A

Genes
  UM146_11670: sensor protein PhoQ [K07637; EC 2.7.13.3]
  UM146_11665: DNA-binding transcriptional regulator PhoP [K07660]
  UM146_17900: phosphoethanolamine transferase [K12975; EC 2.7.8.42]
  pagP (UM146_14400): palmitoyl transferase [K12973; EC 2.3.1.251]
  UM146_05535: UDP-4-amino-4-deoxy-L-arabinose--oxoglutarate aminotransferase [K07806; EC 2.6.1.87]
  UM146_05530: undecaprenyl phosphate 4-deoxy-4-formamido-L-arabinose transferase [K10012; EC 2.4.2.53]
  UM146_05525: bifunctional UDP-glucuronic acid decarboxylase/UDP-4-amino-4-deoxy-L-arabinose formyltransferase [K10011; EC 2.1.2.13, 1.1.1.305]
  UM146_05520: hypothetical protein [K13014; EC 3.5.1.-]
  arnT (UM146_05515): 4-amino-4-deoxy-L-arabinose transferase [K07264; EC 2.4.2.43]
  UM146_05510: hypothetical protein [K12962]
  UM146_05505: hypothetical protein [K12963]
  UM146_05500: polymyxin resistance protein B [K19238]
  UM146_20795: sensor protein BasS/PmrB [K07643; EC 2.7.13.3]
  UM146_20800: DNA-binding transcriptional regulator BasR [K07771]
  UM146_20805: putative cell division protein [K03760; EC 2.7.8.43]
  UM146_10270: antimicrobial peptide transporter subunit; periplasmic-binding component of ABC superfamily transporter [K19226]
  UM146_10275: peptide transport system permease protein SapB [K19227]
  UM146_10280: putative peptide transport permease protein SapC [K19228]
  UM146_10285: Peptide transport system ATP-binding protein sapD [K19229]
  UM146_10290: putative ATP-binding protein SapF of peptide transport system [K19230]
  UM146_23770: lipoprotein involved with copper homeostasis and adhesion [K06079]
  cpxA (UM146_19790): two-component sensor protein [K07640; EC 2.7.13.3]
  UM146_19795: DNA-binding transcriptional regulator CpxR [K07662]
  UM146_02340: N-acetylmuramoyl-L-alanine amidase [K01448; EC 3.5.1.28]
  UM146_21080: N-acetylmuramoyl-l-alanine amidase II [K01448; EC 3.5.1.28]
  UM146_04455: N-acetylmuramoyl-l-alanine amidase I [K01448; EC 3.5.1.28]
  UM146_11755: hypothetical protein [K19236]
  UM146_23620: serine endoprotease [K04771; EC 3.4.21.107]
  UM146_19530: periplasmic protein disulfide isomerase I [K03673; EC 1.8.4.15]
  UM146_16900: peptidyl-prolyl cis-trans isomerase A (rotamase A) [K03767; EC 5.2.1.8]
  UM146_09365: DNA-binding transcriptional activator MarA [K13632]
  UM146_10310: Putative efflux protein, membrane fusion (MFP) family precursor [K03585]
  UM146_15045: multidrug efflux system [K03585]
  UM146_15050: multidrug efflux system protein AcrB [K18138]
  UM146_10305: Putative efflux pump (Putative multidrug-efflux transport protein) [K18138]
  tolC (UM146_01130): outer membrane channel protein [K12340]
  UM146_23710: UDP-N-acetylglucosamine acyltransferase [K00677; EC 2.3.1.129]
